Glycerophospholipid metabolism - Pseudomonas aeruginosa RP73
KEGG pathway prp00564
Organism: Pseudomonas aeruginosa RP73 (Prokaryotes > Bacteria > other Gammaproteobacteria > Pseudomonas)
Genes are placed on KEGG's reference pathway by orthology. The organism may not use every step.
Class: Metabolism > Lipid metabolism

## Phosphatidylethanolamine (PE) biosynthesis, PA => PS => PE (module M00093, complete in this genome)
Step 1: Phosphatidate => CDP-diacylglycerol. CTP + Phosphatidate <=> Diphosphate + CDP-diacylglycerol (R01799, EC 2.7.7.41). Catalysed by phosphatidate cytidylyltransferase: M062_13185, M062_19315.
Step 2: CDP-diacylglycerol => Phosphatidylserine. CDP-diacylglycerol + L-Serine <=> CMP + Phosphatidylserine (R01800, EC 2.7.8.8). Catalysed by CDP-diacylglycerol---serine O-phosphatidyltransferase: M062_24745.
Step 3: Phosphatidylserine => Phosphatidylethanolamine. Phosphatidylserine <=> Phosphatidylethanolamine + CO2 (R02055, EC 4.1.1.65). Catalysed by phosphatidylserine decarboxylase: M062_26140.

## Further reactions
  1,2-Diacyl-sn-glycerol => Phosphatidate. ATP + 1,2-Diacyl-sn-glycerol <=> ADP + Phosphatidate (R02240, EC 2.7.1.107). Catalysed by diacylglycerol kinase (ATP): M062_19075.
  Phosphatidylcholine => Choline phosphate + 1,2-Diacyl-sn-glycerol. Phosphatidylcholine + H2O <=> 1,2-Diacyl-sn-glycerol + Choline phosphate (R01312, EC 3.1.4.3). Catalysed by phospholipase C: M062_04105, M062_17735.
  sn-Glycero-3-phosphocholine => sn-Glycerol 3-phosphate + Choline. sn-Glycero-3-phosphocholine + H2O <=> Choline + sn-Glycerol 3-phosphate (R01030, EC 3.1.4.46). Catalysed by glycerophosphoryl diester phosphodiesterase: M062_01735, M062_16000, M062_12265, M062_25260.
  sn-Glycerol 3-phosphate <=> Glycerone phosphate. sn-Glycerol 3-phosphate + NAD+ <=> Glycerone phosphate + NADH + H+ (R00842, EC 1.1.1.94). Catalysed by glycerol-3-phosphate dehydrogenase (NAD(P)+): M062_08600.
  1-Acyl-sn-glycerol 3-phosphate => Phosphatidate. Phosphatidate + CoA <=> 1-Acyl-sn-glycerol 3-phosphate + Acyl-CoA (R02241, EC 2.3.1.51). Catalysed by 1-acyl-sn-glycerol-3-phosphate acyltransferase: M062_00020.
  sn-Glycerol 3-phosphate <=> Glycerone phosphate. sn-Glycerol 3-phosphate + NADP+ <=> Glycerone phosphate + NADPH + H+ (R00844, EC 1.1.1.94). Catalysed by glycerol-3-phosphate dehydrogenase (NAD(P)+): M062_08600.
  sn-Glycerol 3-phosphate <=> Glycerone phosphate. sn-Glycerol 3-phosphate + FAD <=> Glycerone phosphate + FADH2 (R00848, EC 1.1.5.3). Catalysed by glycerol-3-phosphate dehydrogenase: M062_07970, M062_16175, glpD (M062_18980).
  sn-Glycerol 3-phosphate => 1-Acyl-sn-glycerol 3-phosphate. sn-Glycerol 3-phosphate + Acyl-CoA <=> 1-Acyl-sn-glycerol 3-phosphate + CoA (R00851, EC 2.3.1.15). Catalysed by glycerol-3-phosphate O-acyltransferase: M062_19425.
  sn-Glycerol 3-phosphate => 1-Acyl-sn-glycerol 3-phosphate. Acyl phosphate + sn-Glycerol 3-phosphate <=> 1-Acyl-sn-glycerol 3-phosphate + Orthophosphate (R12241, EC 2.3.1.275). Catalysed by acyl phosphate:glycerol-3-phosphate acyltransferase: M062_02920.
  Phosphatidylethanolamine => Ethanolamine phosphate + 1,2-Diacyl-sn-glycerol. Phosphatidylethanolamine + H2O <=> 1,2-Diacyl-sn-glycerol + Ethanolamine phosphate (R02052, EC 3.1.4.3). Catalysed by phospholipase C: M062_04105, M062_17735.
  Ethanolamine <=> Acetaldehyde. Ethanolamine <=> Acetaldehyde + Ammonia (R00749, EC 4.3.1.7). Catalysed by ethanolamine ammonia-lyase large subunit: M062_21240; ethanolamine ammonia-lyase small subunit: M062_21245.
  sn-Glycero-3-phosphoethanolamine => Ethanolamine + sn-Glycerol 3-phosphate. sn-Glycero-3-phosphoethanolamine + H2O <=> Ethanolamine + sn-Glycerol 3-phosphate (R01470, EC 3.1.4.46). Catalysed by glycerophosphoryl diester phosphodiesterase: M062_01735, M062_16000, M062_12265, M062_25260.
  CDP-diacylglycerol => Phosphatidylglycerophosphate. CDP-diacylglycerol + sn-Glycerol 3-phosphate <=> CMP + Phosphatidylglycerophosphate (R01801, EC 2.7.8.5). Catalysed by CDP-diacylglycerol---glycerol-3-phosphate 3-phosphatidyltransferase: M062_13735.
  Phosphatidylglycerophosphate => Phosphatidylglycerol. Phosphatidylglycerophosphate + H2O <=> Phosphatidylglycerol + Orthophosphate (R02029, EC 3.1.3.27). Catalysed by phosphatidylglycerophosphatase A: M062_21370; phosphatidylglycerophosphatase C: M062_29200.
  Phosphatidylglycerol => 1,2-Diacyl-sn-glycerol + 1,2-Diacyl-sn-glycerol. Phosphatidylglycerol + H2O <=> 1,2-Diacyl-sn-glycerol + sn-Glycerol 3-phosphate (R02027, EC 3.1.4.3). Catalysed by phospholipase C: M062_04105, M062_17735.
  Phosphatidylglycerol => Cardiolipin. 2 Phosphatidylglycerol <=> Cardiolipin + Glycerol (R07390, EC 2.7.8.-). Catalysed by cardiolipin synthase A/B: M062_28420, M062_11175, M062_22870.
  Phosphatidylglycerol => Cardiolipin. Phosphatidylglycerol + Phosphatidylethanolamine <=> Cardiolipin + Ethanolamine (R11062, EC 2.7.8.-). Catalysed by cardiolipin synthase C: M062_27975.
  CDP-diacylglycerol => Phosphatidylcholine. CDP-diacylglycerol + Choline <=> CMP + Phosphatidylcholine (R05794, EC 2.7.8.24). Catalysed by phosphatidylcholine synthase: M062_20395.

## Modules complete in this genome
  Phosphatidylethanolamine (PE) biosynthesis, PA => PS => PE (M00093)
